BO (cumbof/muODE): cis-vaccenate biosynthesis
Organism: an organism or community that the file does not name
71 reactions and 14 genes.

- H+ + NADH + (2E)-Dodecenoyl-[acp] => NAD + Dodecanoyl-ACP in the cytosol. Dodecanoyl-[acyl-carrier protein]:malonyl-CoA C-acyltransferase(decarboxylating, oxoacyl- and enoyl-reducing) (EC 2.3.1.85, 2.3.1.86), encoded by CP012938_1_1616 or CP012938_1_2779 or CP012938_1_3602 or CP012938_1_3805.
- H+ + Dodecanoyl-ACP + Malonyl-acyl-carrierprotein- => CO2 + 3-oxotetradecanoyl-acp + ACP in the cytosol. dodecanoyl-[acyl-carrier-protein]:malonyl-[acyl-carrier-protein] C-acyltransferase (decarboxylating) (EC 2.3.1.85, 2.3.1.86), encoded by CP012938_1_2779 or CP012938_1_3429 or CP012938_1_3602 or CP012938_1_3805 or CP012938_1_3885 or CP012938_1_4000 or CP012938_1_4008 or CP012938_1_536.
- NADP + HMA <=> H+ + NADPH + 3-oxotetradecanoyl-acp in the cytosol. (3R)-3-Hydroxytetradecanoyl-[acyl-carrier-protein]:NADP+ oxidoreductase (EC 2.3.1.85, 2.3.1.86), encoded by CP012938_1_2779 or CP012938_1_3602 or CP012938_1_3805 or CP012938_1_3838 or CP012938_1_4009.
- H2O + Dodecanoyl-ACP => H+ + ACP + ddca in the cytosol. Dodecanoyl-[acyl-carrier-protein] hydrolase (EC 3.1.2.21), encoded by CP012938_1_2614 or CP012938_1_521.
- (R)-3-Hydroxybutanoyl-[acyl-carrier protein] => H2O + But-2-enoyl-[acyl-carrier protein] in the cytosol. (3R)-3-Hydroxybutanoyl-[acyl-carrier-protein] hydro-lyase (EC 4.2.1.59), encoded by CP012938_1_4413.
- H+ + NADH + But-2-enoyl-[acyl-carrier protein] => NAD + Butyryl-ACP in the cytosol. Butyryl-[acyl-carrier protein]:malonyl-CoA C-acyltransferase(decarboxylating, oxoacyl- and enoyl-reducing) (EC 2.3.1.85, 2.3.1.86), encoded by CP012938_1_1616 or CP012938_1_2779 or CP012938_1_3602 or CP012938_1_3805.
- H+ + Butyryl-ACP + Malonyl-acyl-carrierprotein- => CO2 + 3-Oxohexanoyl-[acp] + ACP in the cytosol. butyryl-[acyl-carrier protein]:malonyl-[acyl-carrier-protein] C-acyltransferase (decarboxylating) (EC 2.3.1.85, 2.3.1.86), encoded by CP012938_1_2779 or CP012938_1_3429 or CP012938_1_3602 or CP012938_1_3805 or CP012938_1_3885 or CP012938_1_4000 or CP012938_1_4008 or CP012938_1_536.
- NADP + D-3-Hydroxyhexanoyl-[acp] <=> H+ + NADPH + 3-Oxohexanoyl-[acp] in the cytosol. (3R)-3-Hydroxyhexanoyl-[acyl-carrier-protein]:NADP+ oxidoreductase (EC 2.3.1.85, 2.3.1.86), encoded by CP012938_1_2779 or CP012938_1_3602 or CP012938_1_3805 or CP012938_1_3838 or CP012938_1_4009.
- (R)-3-Hydroxyacyl-[acyl-carrier protein] <=> H2O + But-2-enoyl-[acyl-carrier protein] in the cytosol. 3-hydroxyacyl-[acyl-carrier-protein] dehydratase (n-C4:0) (EC 4.2.1.59), encoded by CP012938_1_4413.
- D-3-Hydroxyhexanoyl-[acp] <=> H2O + (2E)-Hexenoyl-[acp] in the cytosol. (3R)-3-Hydroxybutanoyl-[acyl-carrier-protein] hydro-lyase (EC 2.3.1.85, 2.3.1.86), encoded by CP012938_1_2779 or CP012938_1_3602 or CP012938_1_3805 or CP012938_1_4413.
- H+ + NADH + (2E)-Hexenoyl-[acp] => NAD + Hexanoyl-ACP in the cytosol. Hexanoyl-[acyl-carrier protein]:malonyl-CoA C-acyltransferase(decarboxylating, oxoacyl- and enoyl-reducing) (EC 2.3.1.85, 2.3.1.86), encoded by CP012938_1_1616 or CP012938_1_2779 or CP012938_1_3602 or CP012938_1_3805.
- H+ + Hexanoyl-ACP + Malonyl-acyl-carrierprotein- => CO2 + 3-oxooctanoyl-acp + ACP in the cytosol. hexanoyl-[acyl-carrier protein]:malonyl-[acyl-carrier-protein] C-acyltransferase (decarboxylating) (EC 2.3.1.85, 2.3.1.86), encoded by CP012938_1_2779 or CP012938_1_3429 or CP012938_1_3602 or CP012938_1_3805 or CP012938_1_3885 or CP012938_1_4000 or CP012938_1_4008 or CP012938_1_536.
- NADP + (R)-3-Hydroxyoctanoyl-[acyl-carrier protein] <=> H+ + NADPH + 3-oxooctanoyl-acp in the cytosol. (3R)-3-Hydroxyoctanoyl-[acyl-carrier-protein]:NADP+ oxidoreductase (EC 2.3.1.85, 2.3.1.86), encoded by CP012938_1_2779 or CP012938_1_3602 or CP012938_1_3805 or CP012938_1_3838 or CP012938_1_4009.
- R-3-hydroxypalmitoyl-acyl-carrierprotein- <=> H2O + (2E)-Hexadecenoyl-[acp] in the cytosol. (3R)-3-Hydroxypalmitoyl-[acyl-carrier-protein] hydro-lyase (EC 2.3.1.85, 2.3.1.86), encoded by CP012938_1_2779 or CP012938_1_3602 or CP012938_1_3805 or CP012938_1_4413.
- H+ + NADH + (2E)-Hexadecenoyl-[acp] => NAD + hexadecanoyl-acp in the cytosol. Hexadecanoyl-[acyl-carrier protein]:malonyl-CoA C-acyltransferase(decarboxylating, oxoacyl- and enoyl-reducing) (EC 2.3.1.85, 2.3.1.86), encoded by CP012938_1_1616 or CP012938_1_2779 or CP012938_1_3602 or CP012938_1_3805.
- H+ + NADH + (2E)-Hexadecenoyl-[acp] => NAD + Palmitoyl-ACP in the cytosol. trans hexadecenoyl-[acp] reductase (EC 1.3.1.9), encoded by CP012938_1_1616.
- (R)-3-Hydroxyoctanoyl-[acyl-carrier protein] => H2O + (2E)-Octenoyl-[acp] in the cytosol. (3R)-3-Hydroxybutanoyl-[acyl-carrier-protein] hydro-lyase (EC 2.3.1.85, 2.3.1.86), encoded by CP012938_1_2779 or CP012938_1_3602 or CP012938_1_3805 or CP012938_1_4413.
- H+ + NADH + (2E)-Octenoyl-[acp] => NAD + Octanoyl-ACP in the cytosol. Octanoyl-[acyl-carrier protein]:malonyl-CoA C-acyltransferase(decarboxylating, oxoacyl- and enoyl-reducing) (EC 2.3.1.85, 2.3.1.86), encoded by CP012938_1_1616 or CP012938_1_2779 or CP012938_1_3602 or CP012938_1_3805.
- H+ + Octanoyl-ACP + Malonyl-acyl-carrierprotein- => CO2 + 3-oxodecanoyl-acp + ACP in the cytosol. Octanoyl-[acyl-carrier protein]:malonyl-[acyl-carrier-protein] C-acyltransferase (decarboxylating) (EC 2.3.1.85, 2.3.1.86), encoded by CP012938_1_2779 or CP012938_1_3429 or CP012938_1_3602 or CP012938_1_3805 or CP012938_1_3885 or CP012938_1_4000 or CP012938_1_4008 or CP012938_1_536.
- H+ + NADPH + 3-oxodecanoyl-acp => NADP + (R)-3-Hydroxydecanoyl-[acyl-carrier protein] in the cytosol. (3R)-3-Hydroxydecanoyl-[acyl-carrier-protein]:NADP+ oxidoreductase (EC 2.3.1.85, 2.3.1.86), encoded by CP012938_1_2779 or CP012938_1_3602 or CP012938_1_3805 or CP012938_1_3838 or CP012938_1_4009.
- (R)-3-Hydroxydecanoyl-[acyl-carrier protein] <=> H2O + (2E)-Decenoyl-[acp] in the cytosol. (3R)-3-Hydroxybutanoyl-[acyl-carrier-protein] hydro-lyase (EC 2.3.1.85, 2.3.1.86), encoded by CP012938_1_2779 or CP012938_1_3602 or CP012938_1_3805 or CP012938_1_4413.
- H+ + NADH + (2E)-Decenoyl-[acp] => NAD + Decanoyl-ACP in the cytosol. Decanoyl-[acyl-carrier protein]:malonyl-CoA C-acyltransferase(decarboxylating, oxoacyl- and enoyl-reducing) (EC 2.3.1.85, 2.3.1.86), encoded by CP012938_1_1616 or CP012938_1_2779 or CP012938_1_3602 or CP012938_1_3805.
- H+ + Decanoyl-ACP + Malonyl-acyl-carrierprotein- => CO2 + 3-oxododecanoyl-acp + ACP in the cytosol. Decanoyl-[acyl-carrier protein]:malonyl-[acyl-carrier-protein] C-acyltransferase (decarboxylating) (EC 2.3.1.85, 2.3.1.86), encoded by CP012938_1_2779 or CP012938_1_3429 or CP012938_1_3602 or CP012938_1_3805 or CP012938_1_3885 or CP012938_1_4000 or CP012938_1_4008 or CP012938_1_536.
- NADP + D-3-Hydroxydodecanoyl-[acp] <=> H+ + NADPH + 3-oxododecanoyl-acp in the cytosol. (3R)-3-Hydroxydodecanoyl-[acyl-carrier-protein]:NADP+ oxidoreductase (EC 2.3.1.85, 2.3.1.86), encoded by CP012938_1_2779 or CP012938_1_3602 or CP012938_1_3805 or CP012938_1_3838 or CP012938_1_4009.
- H2O + Decanoyl-ACP => H+ + ACP + Decanoate in the cytosol. fatty-acyl-ACP hydrolase (EC 3.1.2.14), no gene assigned.
- H2O + Octanoyl-ACP => H+ + ACP + octanoate in the cytosol. fatty-acyl-ACP hydrolase (EC 3.1.2.14), no gene assigned.
- HMA <=> H2O + (2E)-Tetradecenoyl-[acp] in the cytosol. (3R)-3-Hydroxypalmitoyl-[acyl-carrier-protein] hydro-lyase (EC 2.3.1.85, 2.3.1.86), encoded by CP012938_1_2779 or CP012938_1_3602 or CP012938_1_3805 or CP012938_1_4413.
- H+ + NADH + (2E)-Tetradecenoyl-[acp] => NAD + Myristoyl-ACP in the cytosol. Tetradecanoyl-[acyl-carrier protein]:malonyl-CoA C-acyltransferase(decarboxylating, oxoacyl- and enoyl-reducing) (EC 2.3.1.85, 2.3.1.86), encoded by CP012938_1_1616 or CP012938_1_2779 or CP012938_1_3602 or CP012938_1_3805.
- H+ + Myristoyl-ACP + Malonyl-acyl-carrierprotein- => CO2 + 3-oxohexadecanoyl-acp + ACP in the cytosol. Tetradecanoyl-[acyl-carrier protein]:malonyl-[acyl-carrier-protein] C-acyltransferase (decarboxylating) (EC 2.3.1.85, 2.3.1.86), encoded by CP012938_1_2779 or CP012938_1_3429 or CP012938_1_3602 or CP012938_1_3805 or CP012938_1_3885 or CP012938_1_4000 or CP012938_1_4008 or CP012938_1_536.
- NADP + R-3-hydroxypalmitoyl-acyl-carrierprotein- <=> H+ + NADPH + 3-oxohexadecanoyl-acp in the cytosol. (3R)-3-Hydroxypalmitoyl-[acyl-carrier-protein]:NADP+ oxidoreductase (EC 2.3.1.85, 2.3.1.86), encoded by CP012938_1_2779 or CP012938_1_3602 or CP012938_1_3805 or CP012938_1_3838 or CP012938_1_4009.
- H2O + Myristoyl-ACP => H+ + ACP + Myristic acid in the cytosol. fatty-acyl-ACP hydrolase (EC 3.1.2.14), no gene assigned.
- NADP + (R)-3-Hydroxybutanoyl-[acyl-carrier protein] <=> H+ + NADPH + Acetoacetyl-ACP in the cytosol. (3R)-3-Hydroxybutanoyl-[acyl-carrier protein]:NADP+ oxidoreductase (EC 2.3.1.85, 2.3.1.86), encoded by CP012938_1_2779 or CP012938_1_3602 or CP012938_1_3805 or CP012938_1_3838 or CP012938_1_4009.
- H+ + Malonyl-acyl-carrierprotein- + Acetyl-ACP => CO2 + Acetoacetyl-ACP + ACP in the cytosol. Acyl-[acyl-carrier-protein]:malonyl-[acyl-carrier-protein] C-acyltransferase (decarboxylating) (EC 2.3.1.85, 2.3.1.86), encoded by CP012938_1_2779 or CP012938_1_3429 or CP012938_1_3602 or CP012938_1_3805 or CP012938_1_3885 or CP012938_1_4000 or CP012938_1_4008 or CP012938_1_536.
- H+ + NADPH + 4-methyl-3-oxo-hexanoyl-ACP <=> NADP + 4-methyl-3-hydroxy-hexanoyl-ACP in the cytosol. 4-methyl-3-oxo-hexanoyl-ACP:NADP+ oxidoreductase (EC 1.1.1.100), encoded by CP012938_1_3838 or CP012938_1_4009.
- H+ + NADPH + 6-methyl-3-oxo-octanoyl-ACP <=> NADP + 6-methyl-3-hydroxy-octanoyl-ACP in the cytosol. 6-methyl-3-oxo-octanoyl-ACP:NADP+ oxidoreductase (EC 1.1.1.100), encoded by CP012938_1_3838 or CP012938_1_4009.
- H+ + NADPH + 8-methyl-3-oxo-decanoyl-ACP <=> NADP + 8-methyl-3-hydroxy-decanoyl-ACP in the cytosol. 8-methyl-3-oxo-decanoyl-ACP:NADP+ oxidoreductase (EC 1.1.1.100), encoded by CP012938_1_3838 or CP012938_1_4009.
- H+ + NADPH + 10-methyl-3-oxo-dodecanoyl-ACP <=> NADP + 10-methyl-3-hydroxy-dodecanoyl-ACP in the cytosol. 10-methyl-3-oxo-dodecanoyl-ACP:NADP+ oxidoreductase (EC 1.1.1.100), encoded by CP012938_1_3838 or CP012938_1_4009.
- H+ + NADPH + 12-methyl-3-oxo-tetra-decanoyl-ACP <=> NADP + 12-methyl-3-hydroxy-tetra-decanoyl-ACP in the cytosol. 12-methyl-3-oxo-tetra-decanoyl-ACP:NADP+ oxidoreductase (EC 1.1.1.100), encoded by CP012938_1_3838 or CP012938_1_4009.
- H+ + NADPH + 14-methyl-3-oxo-hexa-decanoyl-ACP <=> NADP + 14-methyl-3-hydroxy-hexa-decanoyl-ACP in the cytosol. 14-methyl-3-oxo-hexa-decanoyl-ACP:NADP+ oxidoreductase (EC 1.1.1.100), encoded by CP012938_1_3838 or CP012938_1_4009.
- H+ + NADPH + 5-methyl-3-oxo-hexanoyl-ACP <=> NADP + 5-methyl-3-hydroxy-hexanoyl-ACP in the cytosol. 5-methyl-3-oxo-hexanoyl-ACP:NADP+ oxidoreductase (EC 1.1.1.100), encoded by CP012938_1_3838 or CP012938_1_4009.
- H+ + NADPH + 7-methyl-3-oxo-octanoyl-ACP <=> NADP + 7-methyl-3-hydroxy-octanoyl-ACP in the cytosol. 7-methyl-3-oxo-octanoyl-ACP:NADP+ oxidoreductase (EC 1.1.1.100), encoded by CP012938_1_3838 or CP012938_1_4009.
- H+ + NADPH + 9-methyl-3-oxo-decanoyl-ACP <=> NADP + 9-methyl-3-hydroxy-decanoyl-ACP in the cytosol. 9-methyl-3-oxo-decanoyl-ACP:NADP+ oxidoreductase (EC 1.1.1.100), encoded by CP012938_1_3838 or CP012938_1_4009.
- H+ + NADPH + 11-methyl-3-oxo-dodecanoyl-ACP <=> NADP + 11-methyl-3-hydroxy-dodecanoyl-ACP in the cytosol. 11-methyl-3-oxo-dodecanoyl-ACP:NADP+ oxidoreductase (EC 1.1.1.100), encoded by CP012938_1_3838 or CP012938_1_4009.
- H+ + NADPH + 13-methyl-3-oxo-tetra-decanoyl-ACP <=> NADP + 13-methyl-3-hydroxy-tetra-decanoyl-ACP in the cytosol. 13-methyl-3-oxo-tetra-decanoyl-ACP:NADP+ oxidoreductase (EC 1.1.1.100), encoded by CP012938_1_3838 or CP012938_1_4009.
- H+ + NADPH + 15-methyl-3-oxo-hexa-decanoyl-ACP <=> NADP + 15-methyl-3-hydroxy-hexa-decanoyl-ACP in the cytosol. 15-methyl-3-oxo-hexa-decanoyl-ACP:NADP+ oxidoreductase (EC 1.1.1.100), encoded by CP012938_1_3838 or CP012938_1_4009.
- H+ + NADPH + 4-methyl-3-oxo-pentanoyl-ACP <=> NADP + 4-methyl-3-hydroxy-pentanoyl-ACP in the cytosol. 4-methyl-3-oxo-pentanoyl-ACP:NADP+ oxidoreductase (EC 1.1.1.100), encoded by CP012938_1_3838 or CP012938_1_4009.
- H+ + NADPH + 6-methyl-3-oxo-heptanoyl-ACP <=> NADP + 6-methyl-3-hydroxy-heptanoyl-ACP in the cytosol. 6-methyl-3-oxo-heptanoyl-ACP:NADP+ oxidoreductase (EC 1.1.1.100), encoded by CP012938_1_3838 or CP012938_1_4009.
- H+ + NADPH + 8-methyl-3-oxo-nonanoyl-ACP <=> NADP + 8-methyl-3-hydroxy-nonanoyl-ACP in the cytosol. 8-methyl-3-oxo-nonanoyl-ACP:NADP+ oxidoreductase (EC 1.1.1.100), encoded by CP012938_1_3838 or CP012938_1_4009.
- H+ + NADPH + 10-methyl-3-oxo-undecanoyl-ACP <=> NADP + 10-methyl-3-hydroxy-undecanoyl-ACP in the cytosol. 10-methyl-3-oxo-undecanoyl-ACP:NADP+ oxidoreductase (EC 1.1.1.100), encoded by CP012938_1_3838 or CP012938_1_4009.
- H+ + NADPH + 12-methyl-3-oxo-tridecanoyl-ACP <=> NADP + 12-methyl-3-hydroxy-tridecanoyl-ACP in the cytosol. 12-methyl-3-oxo-tridecanoyl-ACP:NADP+ oxidoreductase (EC 1.1.1.100), encoded by CP012938_1_3838 or CP012938_1_4009.
- H+ + NADPH + 14-methyl-3-oxo-pentadecanoyl-ACP <=> NADP + 14-methyl-3-hydroxy-pentadecanoyl-ACP in the cytosol. 14-methyl-3-oxo-pentadecanoyl-ACP:NADP+ oxidoreductase (EC 1.1.1.100), encoded by CP012938_1_3838 or CP012938_1_4009.
- H+ + NADPH + 3-Oxooctodecanoyl-ACP <=> NADP + 3-Hydroxyoctodecanoyl-ACP in the cytosol. 3-Hydroxyoctodecanoyl-ACP:NADP+ oxidoreductase (EC 1.1.1.100), encoded by CP012938_1_3838 or CP012938_1_4009.
- H+ + NADH + trans-2,3-Dehydroacyl-[acyl-carrier protein] => NAD + Acyl-[acyl-carrier protein] in the cytosol. acyl-[acyl-carrier-protein]:NAD+ oxidoreductase (EC 1.3.1.9), encoded by CP012938_1_1616.
- R-3-hydroxypalmitoyl-acyl-carrierprotein- <=> H2O + 2-Hexadecenoyl-[acyl-carrier protein] in the cytosol. (3R)-3-Hydroxypalmitoyl-[acyl-carrier protein] hydro-lyase (EC 4.2.1.59), encoded by CP012938_1_4413.
- H+ + NADH + (2E)-Octadecenoyl-[acp] => NAD + Stearoyl-[acyl-carrier protein] in the cytosol. rxn07579 (EC 1.3.1.9), encoded by CP012938_1_1616.
- H2O + Stearoyl-[acyl-carrier protein] => H+ + ACP + ocdca in the cytosol. RXN-9548 (EC 3.1.2.14), no gene assigned.
- H+ + NADPH + 3-oxo-cis-dodec-5-enoyl-[acyl-carrier protein] <=> NADP + (R)-3-hydroxy-cis-dodec-5-enoyl-[acyl-carrier protein] in the cytosol. 3-oxoacyl-[acyl-carrier-protein] reductase (n-C12:1) (EC 1.1.1.100), encoded by CP012938_1_3838 or CP012938_1_4009.
- (R)-3-hydroxy-cis-dodec-5-enoyl-[acyl-carrier protein] => H2O + trans-3-cis-5-dodecenoyl-[acyl-carrier protein] in the cytosol. 3-hydroxyacyl-[acyl-carrier-protein] dehydratase (n-C12:1) (EC 4.2.1.59), encoded by CP012938_1_4413.
- H+ + NADH + trans-3-cis-5-dodecenoyl-[acyl-carrier protein] <=> NAD + cis-dodec-5-enoyl-[acyl-carrier protein] in the cytosol. enoyl-[acyl-carrier-protein] reductase (NADH) (n-C12:1) (EC 1.3.1.9), encoded by CP012938_1_1616.
- H+ + NADPH + 3-oxo-cis-myristol-7-eoyl-[acyl-carrier protein] <=> NADP + (R)-3-hydroxy-cis-myristol-7-eoyl-[acyl-carrier protein] in the cytosol. 3-oxoacyl-[acyl-carrier-protein] reductase (n-C14:1) (EC 1.1.1.100), encoded by CP012938_1_3838 or CP012938_1_4009.
- (R)-3-hydroxy-cis-myristol-7-eoyl-[acyl-carrier protein] => H2O + trans-3-cis-7-myristoleoyl-[acyl-carrier protein] in the cytosol. 3-hydroxyacyl-[acyl-carrier-protein] dehydratase (n-C14:1) (EC 4.2.1.59), encoded by CP012938_1_4413.
- H+ + NADH + trans-3-cis-7-myristoleoyl-[acyl-carrier protein] <=> NAD + Tetradecenoyl-ACP in the cytosol. enoyl-[acyl-carrier-protein] reductase (NADH) (n-C14:1) (EC 1.3.1.9), encoded by CP012938_1_1616.
- H+ + NADPH + 3-oxo-cis-palm-9-eoyl-[acyl-carrier protein] <=> NADP + (R)-3-hydroxy-cis-palm-9-eoyl-[acyl-carrier protein] in the cytosol. 3-oxoacyl-[acyl-carrier-protein] reductase (n-C16:1) (EC 1.1.1.100), encoded by CP012938_1_3838 or CP012938_1_4009.
- (R)-3-hydroxy-cis-palm-9-eoyl-[acyl-carrier protein] => H2O + trans-3-cis-9-palmitoleoyl-[acyl-carrier protein] in the cytosol. 3-hydroxyacyl-[acyl-carrier-protein] dehydratase (n-C16:1) (EC 4.2.1.59), encoded by CP012938_1_4413.
- H+ + NADH + trans-3-cis-9-palmitoleoyl-[acyl-carrier protein] <=> NAD + Hexadecenoyl-ACP in the cytosol. enoyl-[acyl-carrier-protein] reductase (NADH) (n-C16:1) (EC 1.3.1.9), encoded by CP012938_1_1616.
- H+ + NADPH + 3-Oxooctadecanoyl-[acyl-carrier protein] <=> NADP + R-3-Hydroxyoctadecanoyl-acyl-carrierprotein- in the cytosol. 3-oxoacyl-[acyl-carrier-protein] reductase (n-C18:0) (EC 1.1.1.100), encoded by CP012938_1_3838 or CP012938_1_4009.
- R-3-Hydroxyoctadecanoyl-acyl-carrierprotein- => H2O + trans-octadec-2-enoyl-[acyl-carrier protein] in the cytosol. 3-hydroxyacyl-[acyl-carrier-protein] dehydratase (n-C18:0) (EC 4.2.1.59), encoded by CP012938_1_4413.
- H+ + NADPH + 3-oxo-cis-vacc-11-enoyl-[acyl-carrier protein] <=> NADP + (R)-3-hydroxy-cis-vacc-11-enoyl-[acyl-carrier protein] in the cytosol. 3-oxoacyl-[acyl-carrier-protein] reductase (n-C18:1) (EC 1.1.1.100), encoded by CP012938_1_3838 or CP012938_1_4009.
- (R)-3-hydroxy-cis-vacc-11-enoyl-[acyl-carrier protein] => H2O + trans-3-cis-11-vacceoyl-[acyl-carrier protein] in the cytosol. 3-hydroxyacyl-[acyl-carrier-protein] dehydratase (n-C18:1) (EC 4.2.1.59), encoded by CP012938_1_4413.
- H+ + NADH + trans-3-cis-11-vacceoyl-[acyl-carrier protein] <=> NAD + Octadecenoyl-ACP in the cytosol. enoyl-[acyl-carrier-protein] reductase (NADH) (n-C18:1) (EC 1.3.1.9), encoded by CP012938_1_1616.
- H2O + Octadecanoyl-ACP => H+ + ACP + ocdca in the cytosol. fatty-acyl-ACP hydrolase (EC 3.1.2.14), no gene assigned.